eciML1515-basic (HanhanXioyoge/ECOMAP): Folate Metabolism
Organism: Escherichia coli str. K-12 substr. MG1655
11 reactions and 10 genes.
The model file names no subsystems; reactions are grouped by the subsystem or pathway that their identifiers have in BiGG, VMH, KEGG or MetaCyc, so a group may be only a fragment of its pathway.

1. Glycolaldehyde dehydrogenase (GCALDD), EC 1.2.1.21
   Glycolaldehyde + H2O + NAD+ + 0.0827956 prot_pool → Glycolate + 2 H+ + NADH  (cytosol)
   Genes: aldA [b1415]

2. Aminomethyltransferase (FOMETRi), EC 2.1.2.10
   5-Formyltetrahydrofolate + H+ + 0.280502 prot_pool → H2O + 5,10-Methenyltetrahydrofolate  (cytosol)
   Genes: fau [b2912]

3. Methenyltetrahydrofolate cyclohydrolase (MTHFC), EC 3.5.4.9, 1.5.1.15
   H2O + 5,10-Methenyltetrahydrofolate + 0.210943 prot_pool → 10-Formyltetrahydrofolate + H+  (cytosol)
   Genes: folD [b0529]

4. Formyltetrahydrofolate deformylase (FTHFD), EC 3.5.1.10
   10-Formyltetrahydrofolate + H2O + 16.0995 prot_pool → Formate + H+ + 5,6,7,8-Tetrahydrofolate  (cytosol)
   Genes: purU [b1232]

5. Formate-tetrahydrofolate ligase (FTHFLi), EC 6.3.4.3
   ATP + Formate + 5,6,7,8-Tetrahydrofolate → 10-Formyltetrahydrofolate + ADP + Phosphate  (cytosol)

6. Methenyltetrahydrofolate cyclohydrolase (reversible) (MTHFC_REV), EC 3.5.4.9, 1.5.1.15
   10-Formyltetrahydrofolate + H+ + 0.210943 prot_pool → H2O + 5,10-Methenyltetrahydrofolate  (cytosol)
   Genes: folD [b0529]

7. Methylenetetrahydrofolate dehydrogenase (NADP) (reversible) (MTHFD_REV), EC 1.5.1.5
   5,10-Methenyltetrahydrofolate + NADPH + 0.210943 prot_pool → 5,10-Methylenetetrahydrofolate + NADP+  (cytosol)
   Genes: folD [b0529]

8. Methylenetetrahydrofolate dehydrogenase (NADP) (MTHFD), EC 1.5.1.5
   5,10-Methylenetetrahydrofolate + NADP+ + 0.210943 prot_pool → 5,10-Methenyltetrahydrofolate + NADPH  (cytosol)
   Genes: folD [b0529]

9. Tetrahydrofolate aminomethyltransferase (THFAT), EC 2.1.2.10
   H2O + 5,10-Methenyltetrahydrofolate + 0.0196688 prot_pool → 5-Formyltetrahydrofolate + H+  (cytosol)
   Genes: glyA [b2551]

10. 5,10-methylenetetrahydrofolate reductase (NADH) (MTHFR2), EC 1.5.1.20
   2 H+ + 5,10-Methylenetetrahydrofolate + NADH + 0.167187 prot_pool → 5-Methyltetrahydrofolate + NAD+  (cytosol)
   Genes: metF [b3941]

11. Glycine Cleavage System (GLYCL), EC 1.4.4.2, 1.8.1.4, 2.1.2.10
   Glycine + NAD+ + 5,6,7,8-Tetrahydrofolate + 2.77807 prot_pool → CO2 + 5,10-Methylenetetrahydrofolate + NADH + Ammonium  (cytosol)
   Genes: gcvH [b2904] and gcvP [b2903] and lpd [b0116] and gcvT [b2905]